Pathway: Arginine and proline metabolism - Yersinia pseudotuberculosis YPIII (serotype O:3)
KEGG pathway ypy00330
Organism: Yersinia pseudotuberculosis YPIII (serotype O:3) (Prokaryotes > Bacteria > Enterobacteria > Yersinia)
Genes are placed on KEGG's reference pathway by orthology. The organism may not use every step.
Class: Metabolism > Amino acid metabolism

[Arginine succinyltransferase pathway, arginine => glutamate (module M00879, complete in this genome)]
1. L-Arginine => N2-Succinyl-L-arginine. Succinyl-CoA + L-Arginine <=> CoA + N2-Succinyl-L-arginine (R00832, EC 2.3.1.109). Catalysed by arginine N-succinyltransferase: YPK_2228.
2. N2-Succinyl-L-arginine => N2-Succinyl-L-ornithine. N2-Succinyl-L-arginine + 2 H2O <=> N2-Succinyl-L-ornithine + CO2 + 2 Ammonia (R04189, EC 3.5.3.23). Catalysed by succinylarginine dihydrolase: YPK_2226.
3. N2-Succinyl-L-ornithine => N-Succinyl-L-glutamate 5-semialdehyde. N2-Succinyl-L-ornithine + 2-Oxoglutarate <=> N-Succinyl-L-glutamate 5-semialdehyde + L-Glutamate (R04217, EC 2.6.1.81). Catalysed by succinylornithine aminotransferase: YPK_2229.
4. N-Succinyl-L-glutamate 5-semialdehyde => N-Succinyl-L-glutamate. N-Succinyl-L-glutamate 5-semialdehyde + NAD+ + H2O <=> N-Succinyl-L-glutamate + NADH + H+ (R05049, EC 1.2.1.71). Catalysed by succinylglutamic semialdehyde dehydrogenase: YPK_2227.
5. N-Succinyl-L-glutamate => L-Glutamate. N-Succinyl-L-glutamate + H2O <=> L-Glutamate + Succinate (R00411, EC 3.5.1.96). Catalysed by succinylglutamate desuccinylase: YPK_2225.

[Proline biosynthesis, glutamate => proline (module M00015, complete in this genome)]
1. L-Glutamate => L-Glutamyl 5-phosphate. ATP + L-Glutamate <=> ADP + L-Glutamyl 5-phosphate (R00239, EC 2.7.2.11). Catalysed by glutamate 5-kinase: YPK_3288.
2. L-Glutamyl 5-phosphate => L-Glutamate 5-semialdehyde. L-Glutamate 5-semialdehyde + Orthophosphate + NADP+ <=> L-Glutamyl 5-phosphate + NADPH + H+ (R03313, EC 1.2.1.41). Catalysed by glutamate-5-semialdehyde dehydrogenase: YPK_3287.
3. L-Glutamate 5-semialdehyde <=> (S)-1-Pyrroline-5-carboxylate. L-Glutamate 5-semialdehyde <=> (S)-1-Pyrroline-5-carboxylate + H2O (R03314). Non-enzymatic.
4. (S)-1-Pyrroline-5-carboxylate <=> L-Proline. L-Proline + NADP+ <=> (S)-1-Pyrroline-5-carboxylate + NADPH + H+ (R01251, EC 1.5.1.2). Catalysed by pyrroline-5-carboxylate reductase: YPK_0831.

[Proline degradation, proline => glutamate (module M00970, complete in this genome)]
1. L-Proline => (S)-1-Pyrroline-5-carboxylate. L-Proline + Quinone <=> (S)-1-Pyrroline-5-carboxylate + Hydroquinone (R01253, EC 1.5.5.2). Catalysed by RHH-type transcriptional regulator, proline utilization regulon repressor / proline dehydrogenase / delta 1-pyrroline-5-carboxylate dehydrogenase: YPK_2369.
2. (S)-1-Pyrroline-5-carboxylate <=> L-Glutamate 5-semialdehyde. L-Glutamate 5-semialdehyde <=> (S)-1-Pyrroline-5-carboxylate + H2O (R03314). Non-enzymatic.
3. L-Glutamate 5-semialdehyde => L-Glutamate. L-Glutamate 5-semialdehyde + NADP+ + H2O <=> L-Glutamate + NADPH + H+ (R13148, EC 1.2.1.88). Catalysed by RHH-type transcriptional regulator, proline utilization regulon repressor / proline dehydrogenase / delta 1-pyrroline-5-carboxylate dehydrogenase: YPK_2369.

[Polyamine biosynthesis, arginine => agmatine => putrescine => spermidine (module M00133, partly present)]
1. L-Arginine => Agmatine. L-Arginine <=> Agmatine + CO2 (R00566, EC 4.1.1.19). Catalysed by arginine decarboxylase: YPK_2860; arginine decarboxylase: YPK_0845.
2. Agmatine => Putrescine. Reaction R01157. No gene is listed for this step.
3. New starting compound: S-Adenosyl-L-methionine => S-Adenosylmethioninamine. S-Adenosyl-L-methionine + H+ <=> S-Adenosylmethioninamine + CO2 (R00178, EC 4.1.1.50). Catalysed by S-adenosylmethionine decarboxylase: YPK_3483.
4. S-Adenosylmethioninamine + Putrescine => Spermidine. S-Adenosylmethioninamine + Putrescine <=> 5'-Methylthioadenosine + Spermidine (R01920, EC 2.5.1.16). Catalysed by spermidine synthase: YPK_3482.

[Further reactions]
* (S)-1-Pyrroline-5-carboxylate <=> L-Proline. L-Proline + NAD+ <=> (S)-1-Pyrroline-5-carboxylate + NADH + H+ (R01248, EC 1.5.1.2). Catalysed by pyrroline-5-carboxylate reductase: YPK_0831.
* L-Ornithine => Putrescine. L-Ornithine <=> Putrescine + CO2 (R00670, EC 4.1.1.17). Catalysed by ornithine decarboxylase: YPK_0811.
* Agmatine => N-Carbamoylputrescine. Agmatine + H2O <=> N-Carbamoylputrescine + Ammonia (R01416, EC 3.5.3.12). Catalysed by agmatine deiminase: YPK_0834.
* N-Carbamoylputrescine => Putrescine. N-Carbamoylputrescine + H2O <=> Putrescine + CO2 + Ammonia (R01152, EC 3.5.1.53). Catalysed by N-carbamoylputrescine amidase: YPK_0835.
* Putrescine => N-Acetylputrescine. Acetyl-CoA + Putrescine <=> CoA + N-Acetylputrescine (R01154, EC 2.3.1.57). Catalysed by diamine N-acetyltransferase: YPK_1349.
* Creatinine => N-Methylhydantoin. Creatinine + H2O <=> N-Methylhydantoin + Ammonia (R02922, EC 3.5.4.21). Catalysed by cytosine/creatinine deaminase: YPK_0237.
* L-Glutamate 5-semialdehyde => L-Glutamate. L-Glutamate 5-semialdehyde + NAD+ + H2O <=> L-Glutamate + NADH + H+ (R00245, EC 1.2.1.88). Catalysed by RHH-type transcriptional regulator, proline utilization regulon repressor / proline dehydrogenase / delta 1-pyrroline-5-carboxylate dehydrogenase: YPK_2369.
* (S)-1-Pyrroline-5-carboxylate => L-Glutamate. (S)-1-Pyrroline-5-carboxylate + NAD+ + 2 H2O <=> L-Glutamate + NADH + H+ (R00707, EC 1.2.1.88). Catalysed by RHH-type transcriptional regulator, proline utilization regulon repressor / proline dehydrogenase / delta 1-pyrroline-5-carboxylate dehydrogenase: YPK_2369.
* L-1-Pyrroline-3-hydroxy-5-carboxylate => Hydroxyproline. Hydroxyproline + NAD+ <=> L-1-Pyrroline-3-hydroxy-5-carboxylate + NADH + H+ (R03291, EC 1.5.1.2). Catalysed by pyrroline-5-carboxylate reductase: YPK_0831.
* L-1-Pyrroline-3-hydroxy-5-carboxylate => Hydroxyproline. Hydroxyproline + NADP+ <=> L-1-Pyrroline-3-hydroxy-5-carboxylate + NADPH + H+ (R03293, EC 1.5.1.2). Catalysed by pyrroline-5-carboxylate reductase: YPK_0831.
* L-4-Hydroxyglutamate semialdehyde => L-erythro-4-Hydroxyglutamate. L-erythro-4-Hydroxyglutamate + NADH + H+ <=> L-4-Hydroxyglutamate semialdehyde + NAD+ + H2O (R05051, EC 1.2.1.88). Catalysed by RHH-type transcriptional regulator, proline utilization regulon repressor / proline dehydrogenase / delta 1-pyrroline-5-carboxylate dehydrogenase: YPK_2369.
* L-erythro-4-Hydroxyglutamate => (4R)-4-Hydroxy-2-oxoglutarate. L-erythro-4-Hydroxyglutamate + 2-Oxoglutarate <=> (4R)-4-Hydroxy-2-oxoglutarate + L-Glutamate (R05052, EC 2.6.1.1). Catalysed by aspartate aminotransferase: YPK_2650.
* L-1-Pyrroline-3-hydroxy-5-carboxylate => L-erythro-4-Hydroxyglutamate. L-1-Pyrroline-3-hydroxy-5-carboxylate + NAD+ + 2 H2O <=> L-erythro-4-Hydroxyglutamate + NADH + H+ (R04444, EC 1.2.1.88). Catalysed by RHH-type transcriptional regulator, proline utilization regulon repressor / proline dehydrogenase / delta 1-pyrroline-5-carboxylate dehydrogenase: YPK_2369.
* L-1-Pyrroline-3-hydroxy-5-carboxylate => L-erythro-4-Hydroxyglutamate. L-1-Pyrroline-3-hydroxy-5-carboxylate + NADP+ + 2 H2O <=> L-erythro-4-Hydroxyglutamate + NADPH + H+ (R04445, EC 1.2.1.88). Catalysed by RHH-type transcriptional regulator, proline utilization regulon repressor / proline dehydrogenase / delta 1-pyrroline-5-carboxylate dehydrogenase: YPK_2369.
* Peptide => L-Proline. Peptide + H2O <=> L-Proline + Peptide (R00135, EC 3.4.11.5). Catalysed by proline iminopeptidase: YPK_2440.

[Modules complete in this genome]
* Proline biosynthesis, glutamate => proline (M00015)
* Arginine succinyltransferase pathway, arginine => glutamate (M00879)
* Proline degradation, proline => glutamate (M00970)
